Gut microbiome atlas model msp_0478: Phenylalanine, tyrosine and tryptophan biosynthesis
Organism: [Clostridium] phoceensis (metagenomic species pangenome msp_0478)
18 reactions.
The model file names no subsystems; reactions are grouped by the subsystem or pathway that their identifiers have in BiGG, VMH, KEGG or MetaCyc, so a group may be only a fragment of its pathway.

1. L-Serine hydro-lyase (adding indoleglycerol-phosphate) (rxn00474), EC 4.2.1.20
   L-Serine + indol -> H2O + L-Tryptophan  (cytosol)

2. L-Arogenate hydro-lyase (decarboxylating) (rxn00490), EC 4.2.1.51, 4.2.1.91
   H+ + Pretyrosine -> H2O + CO2 + L-Phenylalanine  (cytosol)

3. Phosphoenolpyruvate:D-erythrose-4-phosphate (rxn01332), EC 2.5.1.54, 4.1.2.15
   H2O + Phosphoenolpyruvate + D-Erythrose4-phosphate -> Phosphate + H+ + DAHP  (cytosol)

4. 2-Dehydro-3-deoxy-D-arabino-heptonate 7-phosphate phosphate-lyase (rxn02212), EC 4.2.3.4, 4.6.1.3
   DAHP -> Phosphate + H+ + 5-Dehydroquinate  (cytosol)

5. 3-Dehydroquinate hydro-lyase (rxn02213), EC 4.2.1.10
   5-Dehydroquinate -> H2O + 3-Dehydroshikimate  (cytosol)

6. Shikimate:NADP+ 5-oxidoreductase (rxn01740), EC 1.1.1.25, 1.1.1.282
   NADP + Shikimate <-> NADPH + H+ + 3-Dehydroshikimate  (cytosol)

7. (1S,2R)-1-C-(indol-3-yl)glycerol 3-phosphate (rxn01682), EC 4.1.2.8, 4.2.1.20
   Glyceraldehyde3-phosphate + indol -> Indoleglycerol phosphate  (cytosol)

8. ATP:shikimate 3-phosphotransferase (rxn01739), EC 2.7.1.71
   ATP + Shikimate -> ADP + 3-phosphoshikimate  (cytosol)

9. Phosphoenolpyruvate:3-phosphoshikimate (rxn02476), EC 2.5.1.19
   Phosphoenolpyruvate + 3-phosphoshikimate <-> Phosphate + H+ + 5-O--1-Carboxyvinyl-3-phosphoshikimate  (cytosol)

10. 5-O-(1-Carboxyvinyl)-3-phosphoshikimate phosphate-lyase (rxn01255), EC 4.2.3.5
   5-O--1-Carboxyvinyl-3-phosphoshikimate -> Phosphate + H+ + Chorismate  (cytosol)

11. Chorismate pyruvate-lyase (amino-accepting) (rxn00726), EC 4.1.3.27
   NH3 + Chorismate -> H2O + Pyruvate + H+ + Anthranilate  (cytosol)

12. N-(5-Phospho-D-ribosyl)anthranilate:pyrophosphate (rxn00791), EC 2.4.2.18
   Anthranilate + PRPP -> PPi + N-5-phosphoribosyl-anthranilate  (cytosol)

13. N-(5-Phospho-beta-D-ribosyl)anthranilate ketol-isomerase (rxn02508), EC 5.3.1.24
   N-5-phosphoribosyl-anthranilate <-> 1-(2-carboxyphenylamino)-1-deoxyribulose 5-phosphate  (cytosol)

14. 1-(2-Carboxyphenylamino)-1-deoxy-D-ribulose-5-phosphate (rxn02507), EC 4.1.1.48
   H+ + 1-(2-carboxyphenylamino)-1-deoxyribulose 5-phosphate -> H2O + CO2 + Indoleglycerol phosphate  (cytosol)

15. Chorismate pyruvate-lyase (amino-accepting) (rxn00727), EC 4.1.3.27
   L-Glutamine + Chorismate -> Pyruvate + L-Glutamate + H+ + Anthranilate  (cytosol)

16. Chorismate pyruvatemutase (rxn01256), EC 5.4.99.5
   Chorismate -> Prephenate  (cytosol)

17. Prephenate hydro-lyase (decarboxylating) (rxn01000), EC 4.2.1.51, 4.2.1.91
   H+ + Prephenate -> H2O + CO2 + Phenylpyruvate  (cytosol)

18. Prephenate:NAD+ oxidoreductase(decarboxylating) (rxn01268), EC 1.3.1.12, 1.3.1.43, 1.3.1.52
   NAD + Prephenate -> NADH + CO2 + p-hydroxyphenylpyruvate  (cytosol)